Nitrogen cycle - Chlorobaculum tepidum
KEGG pathway cte01310
Organism: Chlorobaculum tepidum (Prokaryotes > Bacteria > Chlorobiota > Chlorobaculum)
Derived from the reference map by orthology, which does not show that the pathway is active here.
Class: Pathway map

[Reactions]
Nitrogen => Ammonia. 16 ATP + Nitrogen + 8 Reduced ferredoxin + 8 H+ + 16 H2O <=> 16 Orthophosphate + 16 ADP + 8 Oxidized ferredoxin + 2 Ammonia + Hydrogen (R05185, EC 1.18.6.1). Catalysed by nitrogenase molybdenum-iron protein alpha chain: nifD (CT1536); nitrogenase iron protein NifH: nifH (CT1533); nitrogenase molybdenum-iron protein beta chain: nifK (CT1537).

[Modules complete in this genome]
Nitrogen fixation, nitrogen => ammonia (M00175)
